One subsystem of Bacillus_subtilis_subsp._subtilis_str._168_SEED_model (yw595/SEED), a genome-scale metabolic model of Bacillus subtilis subsp. subtilis str. 168: 16 reactions and 18 genes.
The model file names no subsystems; reactions are grouped by the subsystem or pathway that their identifiers have in BiGG, VMH, KEGG or MetaCyc, so a group may be only a fragment of its pathway.

1. 2,3-diketo-5-methylthiopentyl-1-phosphate enolase, EC 3.1.3.77
   H+ + 2-Hydroxy-3-keto-5-methylthiopentenyl-1-phosphate -> 2,3-diketo5-methylthio-1-phosphopentane  (cytosol)
   Genes: mtnW

2. rxn11033, EC 3.1.3.77, 3.1.3.87
   2-Hydroxy-3-keto-5-methylthiopentenyl-1-phosphate -> Phosphate + 1,2-dihydroxy-3-keto-5-methylthiopentene  (cytosol)
   Genes: mtnX

3. 5-Methyltetrahydropteroyltri-L-glutamate:L-homocysteine, EC 2.1.1.14
   Homocysteine + 5-Methyltetrahydropteroyltri-L-glutamate <-> L-Methionine + Tetrahydropteroyltri-L-glutamate  (cytosol)
   Genes: metE

4. ATP:L-methione S-adenosyltransferase, EC 2.5.1.6
   H2O + ATP + L-Methionine -> Phosphate + PPi + S-Adenosyl-L-methionine  (cytosol)
   Genes: peg.3058

5. rxn04551, EC 2.1.1.-
   S-Adenosyl-L-methionine -> S-Adenosyl-homocysteine + H+  (cytosol)
   Genes: X7

6. S-Adenosyl-L-homocysteine homocysteinylribohydrolase, EC 3.2.2.9
   H2O + S-Adenosyl-homocysteine <-> Adenine + S-Ribosylhomocysteine  (cytosol)
   Genes: mtnN

7. Methylthioadenosine methylthioribohydrolase, EC 3.2.2.9
   H2O + 5-Methylthioadenosine <-> Adenine + 5-Methylthio-D-ribose  (cytosol)
   Genes: mtnN

8. ATP:S5-methyl-5-thio-D-ribose 1-phosphotransferase, EC 2.7.1.100
   ATP + 5-Methylthio-D-ribose <-> ADP + methylthioribose-1-phosphate  (cytosol)
   Genes: mtnK

9. 5-Methylthio-5-deoxy-D-ribose-1-phosphate ketol-isomerase, EC 5.3.1.23
   methylthioribose-1-phosphate <-> methylthioribulose-1-phosphate  (cytosol)
   Genes: mtnApeg.1357

10. S-Methyl-5-thio-D-ribulose-1-phosphate hydro-lyase, EC 4.2.1.109
   methylthioribulose-1-phosphate -> H2O + 2,3-diketo5-methylthio-1-phosphopentane  (cytosol)
   Genes: mtnBpeg.1363

11. Acetyl-CoA:L-homoserine O-acetyltransferase, EC 2.3.1.31
   Acetyl-CoA + L-Homoserine -> CoA + O-Acetyl-L-homoserine  (cytosol)
   Genes: metA

12. O-Acetyl-L-homoserine succinate-lyase (adding cysteine), EC 2.5.1.49
   L-Cysteine + O-Acetyl-L-homoserine <-> Acetate + Cystathionine  (cytosol)
   Genes: metIpeg.1188

13. O3-Acetyl-L-serine acetate-lyase (adding hydrogen sulfide), EC 2.5.1.47
   H2S2O3 + O-Acetyl-L-serine <-> Acetate + S-sulfocysteine  (cytosol)
   Genes: (peg.73) or (mccA)

14. serine O-acetyltransferase, EC 2.3.1.30
   Acetyl-CoA + L-Serine -> CoA + O-Acetyl-L-serine  (cytosol)
   Genes: peg.93

15. O3-Acetyl-L-serine acetate-lyase (adding hydrogen sulfide), EC 2.5.1.65
   H2S + O-Acetyl-L-serine -> Acetate + H+ + L-Cysteine  (cytosol)
   Genes: (peg.73) or (mccApeg.2729)

16. L-Cysteine L-homocysteine-lyase (deaminating), EC 4.4.1.1
   H2O + L-Cysteine -> NH3 + Pyruvate + H2S  (cytosol)
   Genes: (mccB) or (peg.1320peg.1189) or (peg.3147) or (peg.73)

Genes: mtnW, mtnX, metE, metA, peg.93, peg.3058, mccB, peg.1320peg.1189, peg.3147, peg.73, mtnN, mtnK, mtnApeg.1357, mtnBpeg.1363, metIpeg.1188, mccApeg.2729, mccA, X7

Subsystem: Cysteine and methionine metabolism